Model Exported from COBRA Toolbox (emilpaulitz/PCM): MetaCyc:L-tyrosine biosynthesis II
Organism: an organism or community that the file does not name
3 reactions and 2 genes.

reaction | equation | compartment | EC | gene rule | PMID
Chorismate pyruvatemutase | Chorismate <=> Prephenate | chloroplast | 5.4.99.5 | - | -
L-arogenate:2-oxoglutarate aminotransferase | alpha-Ketoglutarate, 2-Oxoglutarate + Arogenate <=> Glutamate + Prephenate | chloroplast | 2.6.1.79 | lcl_NC_015441.3_prot_NP_001234609.1_1641 | -
L-arogenate:2-oxoglutarate aminotransferase | Oxaloacetate + Arogenate <=> Aspartate + Prephenate | chloroplast | 2.6.1.57, 2.6.1.78 | PAT or lcl_NC_015441.3_prot_NP_001234609.1_1641 | -